One subsystem of Lactobacillus aviarius strain UMNLAv97 (Tjmoutinho/Lactobacillus), a genome-scale metabolic model of Ligilactobacillus aviarius: 10 reactions and 6 genes.
The model file names no subsystems; reactions are grouped by the subsystem or pathway that their identifiers have in BiGG, VMH, KEGG or MetaCyc, so a group may be only a fragment of its pathway.

- NADP + 5-10-Methylenetetrahydrofolate <-> NADPH + 5-10-Methenyltetrahydrofolate in the cytosol. 5,10-methylenetetrahydrofolate:NADP+ oxidoreductase (EC 1.5.1.5), encoded by 1606__SBML_DOT@SBML_DOT__peg_._1160 and 1606__SBML_DOT@SBML_DOT__peg_._1160.
- H2O + 5-10-Methenyltetrahydrofolate <-> H+ + 10-Formyltetrahydrofolate in the cytosol. 5,10-Methenyltetrahydrofolate 5-hydrolase(decyclizing) (EC 3.5.4.9), encoded by 1606__SBML_DOT@SBML_DOT__peg_._67 or (1606__SBML_DOT@SBML_DOT__peg_._1160 and 1606__SBML_DOT@SBML_DOT__peg_._1160).
- ATP + Formate + Tetrahydrofolate <-> ADP + Phosphate + 10-Formyltetrahydrofolate in the cytosol. Formate:tetrahydrofolate ligase (ADP-forming) (EC 6.3.4.3), encoded by 1606__SBML_DOT@SBML_DOT__peg_._67.
- 2 H+ + Tetrahydrofolate + N-Formyl-GAR <-> H2O + 5-10-Methenyltetrahydrofolate + GAR in the cytosol. rxn03005 (EC 2.1.2.2), encoded by 1606__SBML_DOT@SBML_DOT__peg_._64.
- H2O + 5-10-Methenyltetrahydrofolate <-> H+ + 5-Formyltetrahydrofolate in the cytosol. S-Aminomethyldihydrolipoylprotein:(6S)-tetrahydrofolate aminomethyltransferase (ammonia-forming) (EC 2.1.2.10), encoded by 1606__SBML_DOT@SBML_DOT__peg_._64.
- L-Glutamate + 5-Formyltetrahydrofolate <-> H+ + Tetrahydrofolate + N-Formyl-L-glutamate in the cytosol. 5-Formyltetrahydrofolate:L-glutamate N-formiminotransferase (EC 2.1.2.5), encoded by 1606__SBML_DOT@SBML_DOT__peg_._444.
- NADP + Tetrahydrofolate <-> NADPH + H+ + Dihydrofolate in the cytosol. 5,6,7,8-Tetrahydrofolate:NADP+ oxidoreductase (EC 1.5.1.3), encoded by 1606__SBML_DOT@SBML_DOT__peg_._961.
- NADP + Dihydrofolate <-> NADPH + H+ + Folate in the cytosol. Dihydrofolate:NADP+ oxidoreductase (EC 1.5.1.3), encoded by 1606__SBML_DOT@SBML_DOT__peg_._961.
- ATP + 5-Formyltetrahydrofolate -> ADP + Phosphate + 5-10-Methenyltetrahydrofolate in the cytosol. 5-Formyltetrahydrofolate cyclo-ligase (ADP-forming) (EC 6.3.3.2), encoded by 1606__SBML_DOT@SBML_DOT__peg_._1502.
- NADH + H+ + 5-10-Methylenetetrahydrofolate -> NAD + 5-Methyltetrahydrofolate in the cytosol. 5-methyltetrahydrofolate:NAD+ oxidoreductase (EC 1.5.1.20), no gene assigned.

Subsystem: One carbon pool by folate